A KEGG organism pathway
Organism: Desulfuromonas sp. AOP6 (Prokaryotes > Bacteria > Thermodesulfobacteriota > Desulfuromonas) (part 2 of 6)
Genes are placed on KEGG's reference pathway by orthology. The organism may not use every step.

Reaction sequence 8:
(2) 4-Phospho-L-aspartate <=> L-Aspartate 4-semialdehyde. L-Aspartate 4-semialdehyde + Orthophosphate + NADP+ <=> 4-Phospho-L-aspartate + NADPH + H+ (R02291, EC 1.2.1.11). Catalysed by aspartate-semialdehyde dehydrogenase: asd_1 (AOP6_1626), asd_2 (AOP6_1627).
(3) L-Aspartate 4-semialdehyde <=> (2S,4S)-4-Hydroxy-2,3,4,5-tetrahydrodipicolinate. L-Aspartate 4-semialdehyde + Pyruvate <=> (2S,4S)-4-Hydroxy-2,3,4,5-tetrahydrodipicolinate + H2O (R10147, EC 4.3.3.7). Catalysed by 4-hydroxy-tetrahydrodipicolinate synthase: dapA (AOP6_0563).
(4) (2S,4S)-4-Hydroxy-2,3,4,5-tetrahydrodipicolinate <=> 2,3,4,5-Tetrahydrodipicolinate. 2,3,4,5-Tetrahydrodipicolinate + NAD+ + H2O <=> (2S,4S)-4-Hydroxy-2,3,4,5-tetrahydrodipicolinate + NADH + H+ (R04198, EC 1.17.1.8). Catalysed by 4-hydroxy-tetrahydrodipicolinate reductase: dapB (AOP6_0562). Alternatively: 2,3,4,5-Tetrahydrodipicolinate + NADP+ + H2O <=> (2S,4S)-4-Hydroxy-2,3,4,5-tetrahydrodipicolinate + NADPH + H+ (R04199, EC 1.17.1.8). Catalysed by 4-hydroxy-tetrahydrodipicolinate reductase: dapB.
(5) 2,3,4,5-Tetrahydrodipicolinate <=> LL-2,6-Diaminoheptanedioate. LL-2,6-Diaminoheptanedioate + 2-Oxoglutarate <=> 2,3,4,5-Tetrahydrodipicolinate + L-Glutamate + H2O (R07613, EC 2.6.1.83). Catalysed by LL-diaminopimelate aminotransferase: dapL (AOP6_0561).
(6) LL-2,6-Diaminoheptanedioate <=> meso-2,6-Diaminoheptanedioate (R02735, EC 5.1.1.7). Catalysed by diaminopimelate epimerase: dapF (AOP6_0287).
(7) meso-2,6-Diaminoheptanedioate <=> L-Lysine. meso-2,6-Diaminoheptanedioate <=> L-Lysine + CO2 (R00451, EC 4.1.1.20). Catalysed by diaminopimelate decarboxylase: lysA (AOP6_0513).

Reaction sequence 9:
(1) Oxaloacetate <=> Phosphoenolpyruvate. ATP + Oxaloacetate <=> ADP + Phosphoenolpyruvate + CO2 (R00341, EC 4.1.1.49). Catalysed by phosphoenolpyruvate carboxykinase (ATP): pckA (AOP6_2834).
(2) Phosphoenolpyruvate <=> 2-Phospho-D-glycerate. Reaction R00658 (eno), as in step 9 of reaction sequence 5.
(3) 2-Phospho-D-glycerate <=> 3-Phospho-D-glycerate. Reaction R01518 (gpmI, apgM), as in step 8 of reaction sequence 5.
(4) 3-Phospho-D-glycerate <=> 3-Phospho-D-glyceroyl phosphate. Reaction R01512 (AOP6_1319), as in step 7 of reaction sequence 5.
(5) 3-Phospho-D-glyceroyl phosphate <=> D-Glyceraldehyde 3-phosphate. Reaction R01061 (gapA, AOP6_2354), as in step 6 of reaction sequence 5.
(6) D-Glyceraldehyde 3-phosphate <=> Glycerone phosphate. Reaction R01015 (tpi), as in step 5 of reaction sequence 5.
(7) Glycerone phosphate + D-Glyceraldehyde 3-phosphate <=> D-Fructose 1,6-bisphosphate. Reaction R01068 (fbaA), as in step 4 of reaction sequence 5.
(8) D-Fructose 1,6-bisphosphate <=> D-Fructose 6-phosphate. D-Fructose 1,6-bisphosphate + H2O <=> D-Fructose 6-phosphate + Orthophosphate (R00762, EC 3.1.3.11). Catalysed by fructose-1,6-bisphosphatase I: fbp (AOP6_2053).

Reaction sequence 10 (genes listed for only part of it):
(1) L-Aspartate <=> 4-Phospho-L-aspartate. Reaction R00480 (AOP6_2193), as in step 1 of reaction sequence 8.
(2) 4-Phospho-L-aspartate <=> L-Aspartate 4-semialdehyde. Reaction R02291 (asd_1, asd_2), as in step 2 of reaction sequence 8.
(3) L-Aspartate 4-semialdehyde <=> L-Homoserine. L-Homoserine + NAD+ <=> L-Aspartate 4-semialdehyde + NADH + H+ (R01773, EC 1.1.1.3). Catalysed by homoserine dehydrogenase: hom (AOP6_1589). Alternatively: L-Homoserine + NADP+ <=> L-Aspartate 4-semialdehyde + NADPH + H+ (R01775, EC 1.1.1.3). Catalysed by homoserine dehydrogenase: hom.
(4) L-Homoserine <=> O-Succinyl-L-homoserine. Succinyl-CoA + L-Homoserine <=> CoA + O-Succinyl-L-homoserine (R01777, EC 2.3.1.46). Catalysed by homoserine O-acetyltransferase/O-succinyltransferase: metX (AOP6_0374).
(5) O-Succinyl-L-homoserine <=> L-Cystathionine. O-Succinyl-L-homoserine + L-Cysteine <=> L-Cystathionine + Succinate (R03260, EC 2.5.1.48). Catalysed by cystathionine gamma-synthase: AOP6_1687.
(6) From the product of step 3: L-Homoserine <=> O-Phospho-L-homoserine. Reaction R01771. No gene is listed for this step.
(7) O-Phospho-L-homoserine <=> L-Cystathionine. Reaction R13363. No gene is listed for this step.
(8) L-Cystathionine <=> L-Homocysteine. L-Cystathionine + H2O <=> L-Homocysteine + Ammonia + Pyruvate (R01286, EC 4.4.1.13). Catalysed by cysteine-S-conjugate beta-lyase: AOP6_1686.
(9) L-Homocysteine <=> L-Methionine. 5-Methyltetrahydrofolate + L-Homocysteine <=> Tetrahydrofolate + L-Methionine (R00946, EC 2.1.1.13). Catalysed by 5-methyltetrahydrofolate--homocysteine methyltransferase: metH (AOP6_2442); methionine synthase / methylenetetrahydrofolate reductase (NADH): metF-2 (AOP6_2715).

Reaction sequence 11:
(1) GTP <=> Formamidopyrimidine nucleoside triphosphate. GTP + H2O <=> Formamidopyrimidine nucleoside triphosphate (R00428, EC 3.5.4.16). Catalysed by GTP cyclohydrolase IB: folE2 (AOP6_0015).
(2) Formamidopyrimidine nucleoside triphosphate <=> 2,5-Diaminopyrimidine nucleoside triphosphate. Formamidopyrimidine nucleoside triphosphate + H2O <=> 2,5-Diaminopyrimidine nucleoside triphosphate + Formate (R05046, EC 3.5.4.16). Catalysed by GTP cyclohydrolase IB: folE2.
(3) 2,5-Diaminopyrimidine nucleoside triphosphate <=> 2,5-Diamino-6-(5'-triphosphoryl-3',4'-trihydroxy-2'-oxopentyl)-amino-4-oxopyrimidine (R05048, EC 3.5.4.16). Catalysed by GTP cyclohydrolase IB: folE2.
(4) 2,5-Diamino-6-(5'-triphosphoryl-3',4'-trihydroxy-2'-oxopentyl)-amino-4-oxopyrimidine <=> 7,8-Dihydroneopterin 3'-triphosphate. 7,8-Dihydroneopterin 3'-triphosphate + H2O <=> 2,5-Diamino-6-(5'-triphosphoryl-3',4'-trihydroxy-2'-oxopentyl)-amino-4-oxopyrimidine (R04639, EC 3.5.4.16). Catalysed by GTP cyclohydrolase IB: folE2.
(5) 7,8-Dihydroneopterin 3'-triphosphate <=> 6-Carboxy-5,6,7,8-tetrahydropterin. 7,8-Dihydroneopterin 3'-triphosphate + H2O <=> 6-Carboxy-5,6,7,8-tetrahydropterin + Acetaldehyde + Triphosphate (R09959, EC 4.1.2.50). Catalysed by 6-pyruvoyltetrahydropterin/6-carboxytetrahydropterin synthase: queD (AOP6_1524).
(6) 6-Carboxy-5,6,7,8-tetrahydropterin <=> 7-Carboxy-7-carbaguanine. 6-Carboxy-5,6,7,8-tetrahydropterin <=> 7-Carboxy-7-carbaguanine + Ammonia (R10002, EC 4.3.99.3). Catalysed by 7-carboxy-7-deazaguanine synthase: queE (AOP6_1525).
(7) 7-Carboxy-7-carbaguanine <=> 7-Cyano-7-carbaguanine. 2 ATP + Ammonia + 7-Carboxy-7-carbaguanine <=> 2 AMP + 2 Diphosphate + 7-Cyano-7-carbaguanine (R09978, EC 6.3.4.20). Catalysed by 7-cyano-7-deazaguanine synthase: queC (AOP6_0014).
(8) 7-Cyano-7-carbaguanine <=> 7-Aminomethyl-7-carbaguanine. 7-Aminomethyl-7-carbaguanine + 2 NADP+ <=> 7-Cyano-7-carbaguanine + 2 NADPH + 2 H+ (R07605, EC 1.7.1.13). Catalysed by 7-cyano-7-deazaguanine reductase: queF (AOP6_0526).

Reaction sequence 12:
(1) Phosphoenolpyruvate + D-Erythrose 4-phosphate <=> 2-Dehydro-3-deoxy-D-arabino-heptonate 7-phosphate. Phosphoenolpyruvate + D-Erythrose 4-phosphate + H2O <=> 2-Dehydro-3-deoxy-D-arabino-heptonate 7-phosphate + Orthophosphate (R01826, EC 2.5.1.54). Catalysed by 3-deoxy-7-phosphoheptulonate synthase: aroF (AOP6_0741); 3-deoxy-7-phosphoheptulonate synthase: aroG-1 (AOP6_0615), aroG-2 (AOP6_2916).
(2) 2-Dehydro-3-deoxy-D-arabino-heptonate 7-phosphate <=> 3-Dehydroquinate. 2-Dehydro-3-deoxy-D-arabino-heptonate 7-phosphate <=> 3-Dehydroquinate + Orthophosphate (R03083, EC 4.2.3.4). Catalysed by 3-dehydroquinate synthase: aroB (AOP6_1982).
(3) 3-Dehydroquinate <=> 3-Dehydroshikimate. 3-Dehydroquinate <=> 3-Dehydroshikimate + H2O (R03084, EC 4.2.1.10). Catalysed by 3-dehydroquinate dehydratase II: aroQ (AOP6_1979).
(4) 3-Dehydroshikimate <=> Shikimate. Shikimate + NADP+ <=> 3-Dehydroshikimate + NADPH + H+ (R02413, EC 1.1.1.25). Catalysed by shikimate dehydrogenase: aroE (AOP6_2008).
(5) Shikimate <=> Shikimate 3-phosphate. ATP + Shikimate <=> ADP + Shikimate 3-phosphate (R02412, EC 2.7.1.71). Catalysed by shikimate kinase: aroK (AOP6_1983).
(6) Shikimate 3-phosphate <=> 5-O-(1-Carboxyvinyl)-3-phosphoshikimate. Phosphoenolpyruvate + Shikimate 3-phosphate <=> Orthophosphate + 5-O-(1-Carboxyvinyl)-3-phosphoshikimate (R03460, EC 2.5.1.19). Catalysed by 3-phosphoshikimate 1-carboxyvinyltransferase: aroA (AOP6_1420).
(7) 5-O-(1-Carboxyvinyl)-3-phosphoshikimate <=> Chorismate. 5-O-(1-Carboxyvinyl)-3-phosphoshikimate <=> Chorismate + Orthophosphate (R01714, EC 4.2.3.5). Catalysed by chorismate synthase: aroC (AOP6_2372).

Reaction sequence 13:
(1) D-Fructose 6-phosphate <=> D-Glucosamine 6-phosphate. L-Glutamine + D-Fructose 6-phosphate <=> L-Glutamate + D-Glucosamine 6-phosphate (R00768, EC 2.6.1.16). Catalysed by glutamine---fructose-6-phosphate transaminase (isomerizing): glmS_1 (AOP6_1874), glmS_2 (AOP6_2528).
(2) D-Glucosamine 6-phosphate <=> alpha-D-Glucosamine 1-phosphate. alpha-D-Glucosamine 1-phosphate <=> D-Glucosamine 6-phosphate (R02060, EC 5.4.2.10). Catalysed by phosphoglucosamine mutase: glmM (AOP6_2199).
(3) alpha-D-Glucosamine 1-phosphate <=> N-Acetyl-alpha-D-glucosamine 1-phosphate. Acetyl-CoA + alpha-D-Glucosamine 1-phosphate <=> CoA + N-Acetyl-alpha-D-glucosamine 1-phosphate (R05332, EC 2.3.1.157). Catalysed by bifunctional UDP-N-acetylglucosamine pyrophosphorylase / glucosamine-1-phosphate N-acetyltransferase: glmU (AOP6_2529).
(4) N-Acetyl-alpha-D-glucosamine 1-phosphate <=> UDP-N-acetyl-alpha-D-glucosamine. UTP + N-Acetyl-alpha-D-glucosamine 1-phosphate <=> Diphosphate + UDP-N-acetyl-alpha-D-glucosamine (R00416, EC 2.7.7.23). Catalysed by bifunctional UDP-N-acetylglucosamine pyrophosphorylase / glucosamine-1-phosphate N-acetyltransferase: glmU.
(5) UDP-N-acetyl-alpha-D-glucosamine <=> UDP-N-acetyl-3-(1-carboxyvinyl)-D-glucosamine. Phosphoenolpyruvate + UDP-N-acetyl-alpha-D-glucosamine <=> UDP-N-acetyl-3-(1-carboxyvinyl)-D-glucosamine + Orthophosphate (R00660, EC 2.5.1.7). Catalysed by UDP-N-acetylglucosamine 1-carboxyvinyltransferase: murA (AOP6_0383).
(6) UDP-N-acetyl-3-(1-carboxyvinyl)-D-glucosamine <=> UDP-N-acetylmuramate. UDP-N-acetylmuramate + NAD+ <=> UDP-N-acetyl-3-(1-carboxyvinyl)-D-glucosamine + NADH + H+ (R03191, EC 1.3.1.98). Catalysed by UDP-N-acetylmuramate dehydrogenase: murB (AOP6_2310). Alternatively: UDP-N-acetylmuramate + NADP+ <=> UDP-N-acetyl-3-(1-carboxyvinyl)-D-glucosamine + NADPH + H+ (R03192, EC 1.3.1.98). Catalysed by UDP-N-acetylmuramate dehydrogenase: murB.

Reaction sequence 14:
(1) Chorismate <=> 3-[(1-Carboxyvinyl)oxy]benzoate. Chorismate <=> 3-[(1-Carboxyvinyl)oxy]benzoate + H2O (R10666, EC 4.2.1.151). Catalysed by chorismate dehydratase: mqnA (AOP6_1972).
(2) 3-[(1-Carboxyvinyl)oxy]benzoate <=> 6-Amino-6-deoxyfutalosine. S-Adenosyl-L-methionine + 3-[(1-Carboxyvinyl)oxy]benzoate + H2O <=> 6-Amino-6-deoxyfutalosine + L-Methionine + HCO3- (R10667, EC 2.5.1.120). Catalysed by aminodeoxyfutalosine synthase: mqnC-2 (AOP6_0162).
(3) 6-Amino-6-deoxyfutalosine <=> Futalosine. 6-Amino-6-deoxyfutalosine + H2O <=> Futalosine + Ammonia (R10695, EC 3.5.4.40). Catalysed by aminodeoxyfutalosine deaminase: AOP6_1470.
(4) Futalosine <=> Dehypoxanthine futalosine. Futalosine + H2O <=> Dehypoxanthine futalosine + Hypoxanthine (R08587, EC 3.2.2.26). Catalysed by futalosine hydrolase: mqnB (AOP6_2912).
(5) Dehypoxanthine futalosine <=> Cyclic dehypoxanthine futalosine. Dehypoxanthine futalosine + S-Adenosyl-L-methionine <=> Cyclic dehypoxanthine futalosine + 5'-Deoxyadenosine + L-Methionine (R08588, EC 1.21.98.1). Catalysed by cyclic dehypoxanthinyl futalosine synthase: mqnC-1 (AOP6_0163).
(6) Cyclic dehypoxanthine futalosine <=> 1,4-Dihydroxy-6-naphthoate. Cyclic dehypoxanthine futalosine <=> 1,4-Dihydroxy-6-naphthoate + Glycerone (R08589, EC 4.1.99.29). Catalysed by 5,8-dihydroxy-2-naphthoate synthase: mqnD (AOP6_2913).

Reaction sequence 15:
(1) L-Glutamate <=> N-Acetyl-L-glutamate. Acetyl-CoA + L-Glutamate <=> CoA + N-Acetyl-L-glutamate (R00259, EC 2.3.1.1). Catalysed by amino-acid N-acetyltransferase: argA (AOP6_2070); glutamate N-acetyltransferase / amino-acid N-acetyltransferase: argJ (AOP6_2067).
(2) N-Acetyl-L-glutamate <=> N-Acetyl-L-glutamate 5-phosphate. ATP + N-Acetyl-L-glutamate <=> ADP + N-Acetyl-L-glutamate 5-phosphate (R02649, EC 2.7.2.8). Catalysed by acetylglutamate kinase: argB (AOP6_0572).
(3) N-Acetyl-L-glutamate 5-phosphate <=> N-Acetyl-L-glutamate 5-semialdehyde. N-Acetyl-L-glutamate 5-semialdehyde + Orthophosphate + NADP+ <=> N-Acetyl-L-glutamate 5-phosphate + NADPH + H+ (R03443, EC 1.2.1.38). Catalysed by N-acetyl-gamma-glutamyl-phosphate reductase: argC (AOP6_1621).
(4) N-Acetyl-L-glutamate 5-semialdehyde <=> N-Acetylornithine. N-Acetylornithine + 2-Oxoglutarate <=> N-Acetyl-L-glutamate 5-semialdehyde + L-Glutamate (R02283, EC 2.6.1.11). Catalysed by acetylornithine/N-succinyldiaminopimelate aminotransferase: argD (AOP6_0571).
(5) N-Acetylornithine <=> L-Ornithine. N-Acetylornithine + L-Glutamate <=> L-Ornithine + N-Acetyl-L-glutamate (R02282, EC 2.3.1.35). Catalysed by glutamate N-acetyltransferase / amino-acid N-acetyltransferase: argJ.

Reaction sequence 16:
(1) IMP <=> Xanthosine 5'-phosphate. IMP + NAD+ + H2O <=> Xanthosine 5'-phosphate + NADH + H+ (R01130, EC 1.1.1.205). Catalysed by IMP dehydrogenase: guaB (AOP6_1940).
(2) Xanthosine 5'-phosphate <=> GMP. ATP + Xanthosine 5'-phosphate + Ammonia <=> AMP + Diphosphate + GMP (R01230, EC 6.3.5.2). Catalysed by GMP synthase (glutamine-hydrolysing): guaA (AOP6_1939). Alternatively: ATP + Xanthosine 5'-phosphate + L-Glutamine + H2O <=> AMP + Diphosphate + GMP + L-Glutamate (R01231, EC 6.3.5.2). Catalysed by GMP synthase (glutamine-hydrolysing): guaA.
(3) GMP <=> GDP. ATP + GMP <=> ADP + GDP (R00332, EC 2.7.4.8). Catalysed by guanylate kinase: gmk (AOP6_1856).
(4) GDP <=> GTP. ATP + GDP <=> ADP + GTP (R00330, EC 2.7.4.6). Catalysed by nucleoside-diphosphate kinase: ndk (AOP6_1650).

Reaction sequence 17:
(1) UMP <=> UDP. ATP + UMP <=> ADP + UDP (R00158, EC 2.7.4.22). Catalysed by uridylate kinase: pyrH (AOP6_1356).
(2) UDP <=> UTP. ATP + UDP <=> ADP + UTP (R00156, EC 2.7.4.6). Catalysed by nucleoside-diphosphate kinase: ndk.
(3) UTP <=> CTP. ATP + UTP + Ammonia <=> ADP + Orthophosphate + CTP (R00571, EC 6.3.4.2). Catalysed by CTP synthase: pyrG (AOP6_1329). Alternatively: ATP + UTP + L-Glutamine + H2O <=> ADP + Orthophosphate + CTP + L-Glutamate (R00573, EC 6.3.4.2). Catalysed by CTP synthase: pyrG.
(4) CTP <=> CDP. ATP + CDP <=> ADP + CTP (R00570, EC 2.7.4.6). Catalysed by nucleoside-diphosphate kinase: ndk.

Reaction sequence 18:
(1) L-Aspartate <=> Iminoaspartate. L-Aspartate + Oxygen <=> Iminoaspartate + Hydrogen peroxide (R00481, EC 1.4.3.16). Catalysed by L-aspartate oxidase: nadB (AOP6_1483).
(2) Iminoaspartate <=> Quinolinate. Quinolinate + 2 H2O + Orthophosphate <=> Iminoaspartate + Glycerone phosphate (R04292, EC 2.5.1.72). Catalysed by quinolinate synthase: nadA (AOP6_2977).
(3) Quinolinate <=> Nicotinate D-ribonucleotide. Nicotinate D-ribonucleotide + Diphosphate + CO2 <=> Quinolinate + 5-Phospho-alpha-D-ribose 1-diphosphate (R03348, EC 2.4.2.19). Catalysed by nicotinate-nucleotide pyrophosphorylase (carboxylating): nadC (AOP6_1024).
(4) Nicotinate D-ribonucleotide <=> Deamino-NAD+. ATP + Nicotinate D-ribonucleotide <=> Diphosphate + Deamino-NAD+ (R03005, EC 2.7.7.18). Catalysed by nicotinate-nucleotide adenylyltransferase: nadD (AOP6_2771).
(5) Deamino-NAD+ <=> NAD+. ATP + Deamino-NAD+ + L-Glutamine + H2O <=> AMP + Diphosphate + NAD+ + L-Glutamate (R00257, EC 6.3.5.1). Catalysed by NAD+ synthase (glutamine-hydrolysing): nadE (AOP6_2327).

Reaction sequence 19:
(1) Pantothenate <=> D-4'-Phosphopantothenate. ATP + Pantothenate <=> ADP + D-4'-Phosphopantothenate (R03018, EC 2.7.1.33). Catalysed by type III pantothenate kinase: coaX (AOP6_1026).
(2) D-4'-Phosphopantothenate <=> (R)-4'-Phosphopantothenoyl-L-cysteine. CTP + D-4'-Phosphopantothenate + L-Cysteine <=> CMP + Diphosphate + (R)-4'-Phosphopantothenoyl-L-cysteine (R04231, EC 6.3.2.5). Catalysed by phosphopantothenoylcysteine decarboxylase / phosphopantothenate---cysteine ligase: coaBC (AOP6_1363).
(3) (R)-4'-Phosphopantothenoyl-L-cysteine <=> Pantetheine 4'-phosphate. (R)-4'-Phosphopantothenoyl-L-cysteine <=> Pantetheine 4'-phosphate + CO2 (R03269, EC 4.1.1.36). Catalysed by phosphopantothenoylcysteine decarboxylase / phosphopantothenate---cysteine ligase: coaBC.
(4) Pantetheine 4'-phosphate <=> Dephospho-CoA. ATP + Pantetheine 4'-phosphate <=> Diphosphate + Dephospho-CoA (R03035, EC 2.7.7.3). Catalysed by pantetheine-phosphate adenylyltransferase: coaD (AOP6_1528).
(5) Dephospho-CoA <=> CoA. ATP + Dephospho-CoA <=> ADP + CoA (R00130, EC 2.7.1.24). Catalysed by dephospho-CoA kinase: coaE (AOP6_0605).

Reaction sequence 20:
(1) IMP <=> N6-(1,2-Dicarboxyethyl)-AMP. GTP + IMP + L-Aspartate <=> GDP + Orthophosphate + N6-(1,2-Dicarboxyethyl)-AMP (R01135, EC 6.3.4.4). Catalysed by adenylosuccinate synthase: purA (AOP6_2695).
(2) N6-(1,2-Dicarboxyethyl)-AMP <=> AMP. N6-(1,2-Dicarboxyethyl)-AMP <=> Fumarate + AMP (R01083, EC 4.3.2.2). Catalysed by adenylosuccinate lyase: purB (AOP6_2398).
(3) AMP <=> ADP. ATP + AMP <=> 2 ADP (R00127, EC 2.7.4.3). Catalysed by adenylate kinase: adk (AOP6_2231).
(4) ADP <=> ATP. ATP + NDP <=> ADP + Nucleoside triphosphate (R00331, EC 2.7.4.6). Catalysed by nucleoside-diphosphate kinase: ndk.

Reaction sequence 21:
(1) D-Ribulose 5-phosphate <=> D-Arabinose 5-phosphate. D-Arabinose 5-phosphate <=> D-Ribulose 5-phosphate (R01530, EC 5.3.1.13). Catalysed by arabinose-5-phosphate isomerase: kdsD (AOP6_1331).
(2) D-Arabinose 5-phosphate <=> 3-Deoxy-D-manno-octulosonate 8-phosphate. 3-Deoxy-D-manno-octulosonate 8-phosphate + Orthophosphate <=> Phosphoenolpyruvate + D-Arabinose 5-phosphate + H2O (R03254, EC 2.5.1.55). Catalysed by 2-dehydro-3-deoxyphosphooctonate aldolase (KDO 8-P synthase): kdsA (AOP6_1330).
(3) 3-Deoxy-D-manno-octulosonate 8-phosphate <=> 3-Deoxy-D-manno-octulosonate. 3-Deoxy-D-manno-octulosonate 8-phosphate + H2O <=> 3-Deoxy-D-manno-octulosonate + Orthophosphate (R03350, EC 3.1.3.45). Catalysed by 3-deoxy-D-manno-octulosonate 8-phosphate phosphatase (KDO 8-P phosphatase): kdsC (AOP6_1332).
(4) 3-Deoxy-D-manno-octulosonate <=> CMP-3-deoxy-D-manno-octulosonate. CTP + 3-Deoxy-D-manno-octulosonate <=> Diphosphate + CMP-3-deoxy-D-manno-octulosonate (R03351, EC 2.7.7.38). Catalysed by 3-deoxy-manno-octulosonate cytidylyltransferase (CMP-KDO synthetase): kdsB (AOP6_1328).

Reaction sequence 22:
(1) Glycine + Lipoylprotein <=> [Protein]-S8-aminomethyldihydrolipoyllysine + CO2 (R03425, EC 1.4.4.2). Catalysed by glycine cleavage system P protein (glycine dehydrogenase) subunit 1: AOP6_0752; glycine cleavage system P protein (glycine dehydrogenase) subunit 2: AOP6_0753.
(2) [Protein]-S8-aminomethyldihydrolipoyllysine + Tetrahydrofolate <=> Dihydrolipoylprotein + 5,10-Methylenetetrahydrofolate + Ammonia (R04125, EC 2.1.2.10). Catalysed by glycine cleavage system T protein (aminomethyltransferase): AOP6_0750.
(3) Dihydrolipoylprotein <=> Lipoylprotein. Dihydrolipoylprotein + NAD+ <=> Lipoylprotein + NADH + H+ (R03815, EC 1.8.1.4). Catalysed by dihydrolipoyl dehydrogenase: lpdA-1.
(4) From the substrate of step 2: Glycine + Tetrahydrofolate <=> Ammonia + 5,10-Methylenetetrahydrofolate. Glycine + Tetrahydrofolate + NAD+ <=> 5,10-Methylenetetrahydrofolate + Ammonia + CO2 + NADH + H+ (R01221, EC 1.4.1.27). Catalysed by glycine cleavage system P protein (glycine dehydrogenase) subunit 1: AOP6_0752; glycine cleavage system P protein (glycine dehydrogenase) subunit 2: AOP6_0753; dihydrolipoyl dehydrogenase: lpdA-1; glycine cleavage system T protein (aminomethyltransferase): AOP6_0750; glycine cleavage system H protein: gcvH (AOP6_0751).

Reaction sequence 23:
(1) 3-Methyl-2-oxobutanoic acid + Acetyl-CoA <=> alpha-Isopropylmalate. alpha-Isopropylmalate + CoA <=> Acetyl-CoA + 3-Methyl-2-oxobutanoic acid + H2O (R01213, EC 2.3.3.13). Catalysed by 2-isopropylmalate synthase: leuA (AOP6_1631), cimA (AOP6_2192).
(2) alpha-Isopropylmalate => (2R,3S)-3-Isopropylmalate. alpha-Isopropylmalate <=> 2-Isopropylmaleate + H2O (R03968, EC 4.2.1.33). Catalysed by 3-isopropylmalate/(R)-2-methylmalate dehydratase large subunit: leuC (AOP6_1630); 3-isopropylmalate/(R)-2-methylmalate dehydratase small subunit: leuD (AOP6_1629). Then: (2R,3S)-3-Isopropylmalate <=> 2-Isopropylmaleate + H2O (R04001, EC 4.2.1.33). Catalysed by 3-isopropylmalate/(R)-2-methylmalate dehydratase large subunit: leuC; 3-isopropylmalate/(R)-2-methylmalate dehydratase small subunit: leuD.
(3) (2R,3S)-3-Isopropylmalate <=> 4-Methyl-2-oxopentanoate. (2R,3S)-3-Isopropylmalate + NAD+ <=> (2S)-2-Isopropyl-3-oxosuccinate + NADH + H+ (R04426, EC 1.1.1.85). Catalysed by 3-isopropylmalate dehydrogenase: leuB (AOP6_1628). Then: 4-Methyl-2-oxopentanoate + CO2 <=> (2S)-2-Isopropyl-3-oxosuccinate (R01652). Non-enzymatic.

Reaction sequence 24 (genes listed for only part of it):
(1) Acetyl-CoA <=> Malonyl-CoA. ATP + Acetyl-CoA + HCO3- <=> ADP + Orthophosphate + Malonyl-CoA (R00742, EC 6.4.1.2). Catalysed by acetyl-CoA carboxylase, biotin carboxylase subunit: accC (AOP6_1976); acetyl-CoA carboxylase carboxyl transferase subunit alpha: accA (AOP6_1931); acetyl-CoA carboxylase carboxyl transferase subunit beta: accD (AOP6_2212); acetyl-CoA carboxylase biotin carboxyl carrier protein: accB (AOP6_1977).
(2) Malonyl-CoA <=> Malonyl-[acyl-carrier protein]. Malonyl-CoA + Acyl-carrier protein <=> CoA + Malonyl-[acyl-carrier protein] (R01626, EC 2.3.1.39). Catalysed by [acyl-carrier-protein] S-malonyltransferase: fabD-2 (AOP6_1603).
(3) From the substrate of step 1: Acetyl-CoA <=> Acetyl-[acyl-carrier protein]. Reaction R01624. No gene is listed for this step.
(4) Acetyl-[acyl-carrier protein] + Malonyl-[acyl-carrier protein] <=> Acetoacetyl-[acp]. Reaction R04355 (fabF-2), as in step 1 of reaction sequence 1.
Alternative to steps 3-4: Acetyl-CoA + Malonyl-[acyl-carrier protein] <=> Acetoacetyl-[acp]. Acetyl-CoA + Malonyl-[acyl-carrier protein] <=> Acetoacetyl-[acp] + CoA + CO2 (R10707, EC 2.3.1.180). Catalysed by 3-oxoacyl-[acyl-carrier-protein] synthase III: AOP6_0109, fabH-2 (AOP6_1604).

Reaction sequence 25 (genes listed for only part of it):
(1) Pyruvate + Thiamin diphosphate => 2-(alpha-Hydroxyethyl)thiamine diphosphate. Pyruvate + Thiamin diphosphate <=> 2-(alpha-Hydroxyethyl)thiamine diphosphate + CO2 (R00014, EC 2.2.1.6). Catalysed by acetolactate synthase I/II/III large subunit: ilvB; acetolactate synthase I/III small subunit: ilvN.
(2) 2-(alpha-Hydroxyethyl)thiamine diphosphate + Enzyme N6-(lipoyl)lysine => [Dihydrolipoyllysine-residue acetyltransferase] S-acetyldihydrolipoyllysine + Thiamin diphosphate. Reaction R03270. No gene is listed for this step.
(3) [Dihydrolipoyllysine-residue acetyltransferase] S-acetyldihydrolipoyllysine => Acetyl-CoA + Enzyme N6-(dihydrolipoyl)lysine. Reaction R02569. No gene is listed for this step.
Alternative to steps 1-3: Pyruvate <=> Acetyl-CoA. Pyruvate + CoA + NAD+ <=> Acetyl-CoA + CO2 + NADH + H+ (R00209, EC 1.2.1.104). Catalysed by dihydrolipoyl dehydrogenase: lpdA-1. Alternatively: 2 Reduced ferredoxin + Acetyl-CoA + CO2 + 2 H+ <=> 2 Oxidized ferredoxin + Pyruvate + CoA (R01196, EC 1.2.7.1, 1.2.7.11). Catalysed by 2-oxoglutarate/2-oxoacid ferredoxin oxidoreductase subunit alpha: AOP6_0041, vorA, korA; 2-oxoglutarate/2-oxoacid ferredoxin oxidoreductase subunit beta: AOP6_0042, vorB, korB; pyruvate-ferredoxin/flavodoxin oxidoreductase: por_1 (AOP6_0599), por_2 (AOP6_2685). Alternatively: Pyruvate + CoA + Oxidized flavodoxin <=> Acetyl-CoA + CO2 + Reduced flavodoxin (R10866, EC 1.2.8.1). Catalysed by pyruvate-ferredoxin/flavodoxin oxidoreductase: por_1, por_2.
(4) Enzyme N6-(dihydrolipoyl)lysine <=> Enzyme N6-(lipoyl)lysine. Reaction R07618 (lpdA-1), as in step 6 of reaction sequence 3.

Reaction sequence 26:
(1) D-Glucose 1-phosphate <=> dTDP-glucose. dTTP + D-Glucose 1-phosphate <=> Diphosphate + dTDP-glucose (R02328, EC 2.7.7.24). Catalysed by glucose-1-phosphate thymidylyltransferase: rmlA (AOP6_1878), AOP6_2820.
(2) dTDP-glucose <=> dTDP-4-oxo-6-deoxy-D-glucose. dTDP-glucose <=> dTDP-4-oxo-6-deoxy-D-glucose + H2O (R06513, EC 4.2.1.46). Catalysed by dTDP-glucose 4,6-dehydratase: rfbB-1 (AOP6_1881).
(3) dTDP-4-oxo-6-deoxy-D-glucose <=> dTDP-4-dehydro-beta-L-rhamnose (R06514, EC 5.1.3.13). Catalysed by dTDP-4-dehydrorhamnose 3,5-epimerase: rfbC-1 (AOP6_1876).
(4) dTDP-4-dehydro-beta-L-rhamnose <=> dTDP-L-rhamnose. dTDP-L-rhamnose + NADP+ <=> dTDP-4-dehydro-beta-L-rhamnose + NADPH + H+ (R02777, EC 1.1.1.133). Catalysed by dTDP-4-dehydrorhamnose reductase: AOP6_1866, rmlD (AOP6_1879).

Reaction sequence 27:
(1) Octanoyl-[acp] <=> [Lipoyl-carrier protein E2]-N6-octanoyl-L-lysine. Octanoyl-[acp] + Lipoyl-carrier protein E2 <=> [Lipoyl-carrier protein E2]-N6-octanoyl-L-lysine + Acyl-carrier protein (R12427, EC 2.3.1.181). Catalysed by lipoyl(octanoyl) transferase: lipB (AOP6_0413).
(2) [Lipoyl-carrier protein E2]-N6-octanoyl-L-lysine <=> Enzyme N6-(dihydrolipoyl)lysine. [Lipoyl-carrier protein E2]-N6-octanoyl-L-lysine + [Fe-S] cluster scaffold protein carrying a [4Fe-4S]2+ cluster + 2 S-Adenosyl-L-methionine + 2 Reduced [2Fe-2S] ferredoxin + 8 H+ <=> Enzyme N6-(dihydrolipoyl)lysine + [Fe-S] cluster scaffold protein + 2 Hydrogen sulfide + 4 Fe2+ + 2 L-Methionine + 2 5'-Deoxyadenosine + 2 Oxidized [2Fe-2S] ferredoxin (R12423, EC 2.8.1.8). Catalysed by lipoyl synthase: lipA2 (AOP6_0412).
(3) From the substrate of step 1: Octanoyl-[acp] <=> [Glycine cleavage system H]-N6-octanoyl-L-lysine. Octanoyl-[acp] + Glycine cleavage system H <=> [Glycine cleavage system H]-N6-octanoyl-L-lysine + Acyl-carrier protein (R12428, EC 2.3.1.181). Catalysed by lipoyl(octanoyl) transferase: lipB.
(4) [Glycine cleavage system H]-N6-octanoyl-L-lysine <=> Dihydrolipoylprotein. [Glycine cleavage system H]-N6-octanoyl-L-lysine + [Fe-S] cluster scaffold protein carrying a [4Fe-4S]2+ cluster + 2 S-Adenosyl-L-methionine + 2 Reduced [2Fe-2S] ferredoxin + 8 H+ <=> Dihydrolipoylprotein + [Fe-S] cluster scaffold protein + 2 Hydrogen sulfide + 4 Fe2+ + 2 L-Methionine + 2 5'-Deoxyadenosine + 2 Oxidized [2Fe-2S] ferredoxin (R12424, EC 2.8.1.8). Catalysed by lipoyl synthase: lipA2.

Reaction sequence 28:
(1) 5-(2-Hydroxyethyl)-4-methylthiazole <=> 4-Methyl-5-(2-phosphooxyethyl)thiazole. ATP + 5-(2-Hydroxyethyl)-4-methylthiazole <=> ADP + 4-Methyl-5-(2-phosphooxyethyl)thiazole (R04448, EC 2.7.1.50). Catalysed by hydroxyethylthiazole kinase: thiM (AOP6_0318).
(2) New starting compound: 4-Amino-5-hydroxymethyl-2-methylpyrimidine <=> 4-Amino-2-methyl-5-(phosphooxymethyl)pyrimidine. ATP + 4-Amino-5-hydroxymethyl-2-methylpyrimidine <=> ADP + 4-Amino-2-methyl-5-(phosphooxymethyl)pyrimidine (R03471, EC 2.7.1.49). Catalysed by hydroxymethylpyrimidine kinase / phosphomethylpyrimidine kinase / thiamine-phosphate diphosphorylase: thiDE (AOP6_2349).
(3) 4-Amino-2-methyl-5-(phosphooxymethyl)pyrimidine <=> 4-Amino-5-hydroxymethyl-2-methylpyrimidine diphosphate. ATP + 4-Amino-2-methyl-5-(phosphooxymethyl)pyrimidine <=> ADP + 4-Amino-5-hydroxymethyl-2-methylpyrimidine diphosphate (R04509, EC 2.7.4.7). Catalysed by hydroxymethylpyrimidine kinase / phosphomethylpyrimidine kinase / thiamine-phosphate diphosphorylase: thiDE.
(4) 4-Amino-5-hydroxymethyl-2-methylpyrimidine diphosphate + 4-Methyl-5-(2-phosphooxyethyl)thiazole <=> Thiamin monophosphate. 4-Amino-5-hydroxymethyl-2-methylpyrimidine diphosphate + 4-Methyl-5-(2-phosphooxyethyl)thiazole <=> Diphosphate + Thiamin monophosphate (R03223, EC 2.5.1.3). Catalysed by thiamine-phosphate pyrophosphorylase: thiE (AOP6_0732); hydroxymethylpyrimidine kinase / phosphomethylpyrimidine kinase / thiamine-phosphate diphosphorylase: thiDE.

Reaction sequence 29:
(1) UDP-N-acetyl-alpha-D-glucosamine <=> UDP-N-acetyl-2-amino-2-deoxy-D-glucuronate. UDP-N-acetyl-alpha-D-glucosamine + 2 NAD+ + H2O <=> UDP-N-acetyl-2-amino-2-deoxy-D-glucuronate + 2 NADH + 2 H+ (R00421, EC 1.1.1.136). Catalysed by UDP-N-acetyl-D-glucosamine/UDP-N-acetyl-D-galactosamine dehydrogenase: AOP6_1873.
(2) UDP-N-acetyl-2-amino-2-deoxy-D-glucuronate <=> UDP-N-acetyl-D-galactosaminuronic acid (R08706, EC 5.1.3.45). Catalysed by UDP-N-acetylglucosamine/UDP-N-acetyl-alpha-D-glucosaminouronate 4-epimerase: AOP6_1872.
(3) From the substrate of step 1: UDP-N-acetyl-alpha-D-glucosamine <=> UDP-N-acetyl-D-galactosamine (R00418, EC 5.1.3.7). Catalysed by UDP-N-acetylglucosamine/UDP-N-acetyl-alpha-D-glucosaminouronate 4-epimerase: AOP6_1872.
(4) UDP-N-acetyl-D-galactosamine <=> UDP-N-acetyl-D-galactosaminuronic acid. UDP-N-acetyl-D-galactosamine + 2 NAD+ + H2O <=> UDP-N-acetyl-D-galactosaminuronic acid + 2 NADH + 2 H+ (R06894, EC 1.1.1.-). Catalysed by UDP-N-acetyl-D-glucosamine/UDP-N-acetyl-D-galactosamine dehydrogenase: AOP6_1873.

Reaction sequence 30:
(1) L-Glutamate <=> L-Glutamyl 5-phosphate. ATP + L-Glutamate <=> ADP + L-Glutamyl 5-phosphate (R00239, EC 2.7.2.11). Catalysed by glutamate 5-kinase: proB (AOP6_2769).
(2) L-Glutamyl 5-phosphate <=> L-Glutamate 5-semialdehyde. L-Glutamate 5-semialdehyde + Orthophosphate + NADP+ <=> L-Glutamyl 5-phosphate + NADPH + H+ (R03313, EC 1.2.1.41). Catalysed by glutamate-5-semialdehyde dehydrogenase: proA (AOP6_2770).
(3) L-Glutamate 5-semialdehyde <=> (S)-1-Pyrroline-5-carboxylate. L-Glutamate 5-semialdehyde <=> (S)-1-Pyrroline-5-carboxylate + H2O (R03314). Non-enzymatic.
(4) (S)-1-Pyrroline-5-carboxylate <=> L-Proline. L-Proline + NADP+ <=> (S)-1-Pyrroline-5-carboxylate + NADPH + H+ (R01251, EC 1.5.1.2). Catalysed by pyrroline-5-carboxylate reductase: proC (AOP6_0461).

Reaction sequence 31:
(1) Carbamoyl phosphate + L-Ornithine <=> L-Citrulline. Carbamoyl phosphate + L-Ornithine <=> Orthophosphate + L-Citrulline (R01398, EC 2.1.3.3). Catalysed by ornithine carbamoyltransferase: argF (AOP6_0570).
(2) L-Citrulline + L-Aspartate <=> N-(L-Arginino)succinate. ATP + L-Citrulline + L-Aspartate <=> AMP + Diphosphate + N-(L-Arginino)succinate (R01954, EC 6.3.4.5). Catalysed by argininosuccinate synthase: argG (AOP6_0568).
(3) N-(L-Arginino)succinate <=> L-Arginine + Fumarate. N-(L-Arginino)succinate <=> Fumarate + L-Arginine (R01086, EC 4.3.2.1). Catalysed by argininosuccinate lyase: argH (AOP6_0565).

Reaction sequence 32:
(1) L-Serine <=> O-Acetyl-L-serine. L-Serine + Acetyl-CoA <=> O-Acetyl-L-serine + CoA (R00586, EC 2.3.1.30). Catalysed by serine O-acetyltransferase: cysE-1 (AOP6_1449).

This pathway is Metabolic pathways - Desulfuromonas sp. AOP6.
KEGG pathway dep01100
